One subsystem of EMBL GEMs Lactobacillus saerimneri DSM 16049, a genome-scale metabolic model of Lactobacillus saerimneri DSM 16049: 3 reactions and 3 genes.
The model file names no subsystems; reactions are grouped by the subsystem or pathway that their identifiers have in BiGG, VMH, KEGG or MetaCyc, so a group may be only a fragment of its pathway.

reaction | equation | compartment | EC | gene rule | PMID
Methylglyoxal synthase | Dihydroxyacetone phosphate -> Methylglyoxal + Phosphate | cytosol | 4.2.3.3 | WP_051012825.1 (can also be spontaneous) | -
Aldose reductase (methylglyoxal) | H+ + Methylglyoxal + NADPH -> Acetol + NADP+ | cytosol | 1.1.1.- | WP_027826194.1 or WP_027826479.1 | -
Glyoxalase III | H2O + Methylglyoxal -> H+ + D-Lactate | cytosol | 4.2.1.130 | - | -

Genes: WP_027826194.1, WP_027826479.1, WP_051012825.1

Subsystem: Methylglyoxal Metabolism